CMP-legionaminate biosynthesis I in Stanieria cyanosphaera
Subsystem of Stanieria-Cyanosphaera (paromita98/RECONSTRUCTION-OF-GENOME-SCALE-METABOLIC-MODEL), a genome-scale metabolic model of Stanieria cyanosphaera. It holds 3 reactions and 2 genes.

reaction | equation | compartment | EC | gene rule | PMID
L-glutamine:D-fructose-6-phosphate isomerase (deaminating) | L-Glutamine + D-fructose-6-phosphate ⇌ L-Glutamate + D-Glucosamine phosphate | cytosol | 2.6.1.16, 5.3.1.19 | NC_019748_1_2973415_2975298 | -
L-glutamine:D-fructose-6-phosphate isomerase (deaminating) | L-Glutamine + 6-O-phosphonato-beta-D-fructofuranose ⇌ L-Glutamate + D-Glucosamine phosphate | cytosol | 2.6.1.16, 5.3.1.19 | NC_019748_1_2973415_2975298 | -
D-Glucosamine 1-phosphate 1,6-phosphomutase | D-Glucosamine1-phosphate ⇌ D-Glucosamine phosphate | cytosol | 5.4.2.10 | NC_019748_1_3699662_3701008 | -

Genes: NC_019748_1_2973415_2975298, NC_019748_1_3699662_3701008